# Cardiolipin Biosynthesis CL(10:0/a-13:0/a-15:0/24:0) (SMP0179377)

Organism: Homo sapiens
Category: Metabolic

## Description
Cardiolipin (CL) is an important component of the inner mitochondrial membrane where it constitutes about 20% of the total lipid composition. It is essential for the optimal function of numerous enzymes that are involved in mitochondrial energy metabolism (Wikipedia). Cardiolipin biosynthesis occurs mainly in the mitochondria, but there also exists an alternative synthesis route for CDP-diacylglycerol that takes place in the endoplasmic reticulum. This second route may supplement this pathway. All membrane-localized enzymes are coloured dark green in the image. First, dihydroxyacetone phosphate (or glycerone phosphate) from glycolysis is used by the cytosolic enzyme glycerol-3-phosphate dehydrogenase [NAD(+)] to synthesize sn-glycerol 3-phosphate. Second, the mitochondrial outer membrane enzyme glycerol-3-phosphate acyltransferase esterifies an acyl-group to the sn-1 position of sn-glycerol 3-phosphate to form 1-acyl-sn-glycerol 3-phosphate (lysophosphatidic acid or LPA). Third, the enzyme 1-acyl-sn-glycerol-3-phosphate acyltransferase converts LPA into phosphatidic acid (PA or 1,2-diacyl-sn-glycerol 3-phosphate) by esterifying an acyl-group to the sn-2 position of the glycerol backbone. PA is then transferred to the inner mitochondrial membrane to continue cardiolipin synthesis. Fourth, magnesium-dependent phosphatidate cytidylyltransferase catalyzes the conversion of PA into CDP-diacylglycerol. Fifth, CDP-diacylglycerol--glycerol-3-phosphate 3-phosphatidyltransferase synthesizes phosphatidylglycerophosphate (PGP). Sixth, phosphatidylglycerophosphatase and protein-tyrosine phosphatase dephosphorylates PGP to form phosphatidylglycerol (PG). Last, cardiolipin synthase catalyzes the synthesis of cardiolipin by transferring a phosphatidyl group from a second CDP-diacylglycerol to PG. It requires a divalent metal cation cofactor.

## Reactions among these elements
1. Dihydroxyacetone phosphate + NADH => Glycerol 3-phosphate + NAD; enzyme: Glycerol-3-phosphate dehydrogenase [NAD(+)], cytoplasmic (GPD1)
2. Decanoyl-CoA + Glycerol 3-phosphate => Coenzyme A + LysoPA(10:0/0:0); enzyme: Glycerol-3-phosphate acyltransferase (GPAM), glycerol-3-phosphate acyltransferase
3. LysoPA(10:0/0:0) + Anteisotridecanoyl-CoA => Coenzyme A + PA(10:0/a-13:0); enzyme: 1-Acyl-sn-glycerol-3-phosphate acyltransferase epsilon

## Proteins
Glycerol-3-phosphate dehydrogenase [NAD(+)], cytoplasmic (GPD1, P21695); 1-Acyl-sn-glycerol-3-phosphate acyltransferase epsilon (AGPAT5, Q9NUQ2); Phosphatidate cytidylyltransferase 2 (CDS2, O95674); CDP-diacylglycerol--glycerol-3-phosphate 3-phosphatidyltransferase, mitochondrial (PGS1, Q32NB8); Phosphatidylglycerophosphatase and protein-tyrosine phosphatase 1 (PTPMT1, Q8WUK0); Cardiolipin synthase (CRLS1, Q9UJA2); Glycerol-3-phosphate acyltransferase

## Genes in the diagram
GPAM

## Metabolites
Anteisotridecanoyl-CoA; Coenzyme A; Cytidine monophosphate; Cytidine triphosphate; Decanoyl-CoA; Dihydroxyacetone phosphate; Glycerol 3-phosphate; Hydrogen Ion; LysoPA(10:0/0:0); NAD; NADH; PA(10:0/a-13:0); PG(16:0/16:0); Phosphate; Pyrophosphate; Water

## References
PMID 16678169, PMID 21173190, PMID 22409430, PMID 18238778, PMID 24549054, PMID 7772607, PMID 14702039, PMID 17974005